AGORA2 Enterococcus faecium A17 Sv1: Inositol phosphate metabolism
Organism: Enterococcus faecium A17 Sv1
3 reactions and 1 gene.

1. Myo-Inositol 1-Phosphatase (MI1PP), EC 3.1.3.25
   H2O + 1D-myo-inositol 1-phosphate(2-) → myo-inositol + phosphate  (cytosol)
   Genes: SI3_RS11350
   Rhea 27673; KEGG R01185; MetaNetX MNXR101570

2. Myo-Inositol 3-Phosphatase (MI3PP), EC 3.1.3.25
   H2O + 1D-myo-inositol 3-phosphate(2-) → myo-inositol + phosphate  (cytosol)
   Genes: SI3_RS11350
   Rhea 30742; KEGG R01187; MetaNetX MNXR101574

3. Myo-Inositol 4-Phosphatase (MI4PP), EC 3.1.3.25
   H2O + 1D-myo-inositol 4-phosphate(2-) → myo-inositol + phosphate  (cytosol)
   Genes: SI3_RS11350
   Rhea 30738; KEGG R01186; MetaNetX MNXR101579